Pathway: Biosynthesis of unsaturated fatty acids - Aeromonas sp. CA23
KEGG pathway aero01040
Organism: Aeromonas sp. CA23 (Prokaryotes > Bacteria > other Gammaproteobacteria > Aeromonas)
Derived from the reference map by orthology, which does not show that the pathway is active here.
Only part of this genome's gene assignments is listed here.
Class: Metabolism > Lipid metabolism

## Reactions
- Palmitoyl-CoA => Hexadecanoic acid. Palmitoyl-CoA + H2O <=> CoA + Hexadecanoic acid (R01274, EC 3.1.2.20). Catalysed by acyl-CoA thioesterase II: tesB (CK910_12450).
